One subsystem of Model Exported from COBRA Toolbox (aitorres2/Analysis-of-Metabolic-Interactions-in-a-Synthetic-Consortium-Including-Butyrogenic-Gut-Microbes), a genome-scale metabolic model of Lacticaseibacillus paracasei: 4 reactions.

- 25 H2O + Inulin -> 25 D-Fructose + Kestopentaose in the extracellular space. Inulin degradation extracellular, no gene assigned.
- 4 H2O + Kestopentaose -> 4 D-Fructose + D-Glucose in the extracellular space. Beta-2-1 fructan degradation (kestopentaose), no gene assigned.
- 2 H2O + Kestose -> 2 D-Fructose + D-Glucose in the extracellular space. Beta-2-1 fructan degradation (kestose), no gene assigned.
- 3 H2O + Kestotetraose -> 3 D-Fructose + D-Glucose in the extracellular space. Beta-2-1 fructan degradation (kestotetraose), no gene assigned.

Subsystem: Plant polysaccharide degradation